Path2Models BMID000000141263: Chloroalkane and chloroalkene degradation
Organism: Yersinia pestis (strain D182038)
4 reactions and 3 genes.
The model assigns no subsystems; reactions are grouped by the KEGG pathway of their KEGG reaction, so a group may be only a fragment of its pathway. Arrows are two-way because the pipeline did not curate directions.

reaction | equation | compartment | EC | gene rule | PMID
trans-3-Chloro-2-propene-1-ol:NAD+ oxidoreductase | H(+) + NADH(2-) + trans-3-Chloroallyl aldehyde ⇌ 3-chloroprop-2-en-1-ol + NAD(+) | intracellular | 1.1.1.1 | YPD8_1613 or YPD8_1632 | -
cis-3-chloro-2-propene-1-ol:NAD+ oxidoreductase | H(+) + NADH(2-) + cis-3-Chloroallyl aldehyde ⇌ cis-3-chloroprop-2-en-1-ol + NAD(+) | intracellular | 1.1.1.1 | YPD8_1613 or YPD8_1632 | -
toluene dioxygenase | 4 H(+) + 3 Cl(-) + glyoxylate + NAD(+) ⇌ H(+) + NADH(2-) + trichloroethene + H2O + dioxygen | intracellular | 1.14.12.11 | YPD8_0750 | -
toluene dioxygenase | 5 H(+) + 2 formate + 3 Cl(-) + NAD(+) ⇌ H(+) + NADH(2-) + trichloroethene + 2 H2O + dioxygen | intracellular | 1.14.12.11 | YPD8_0750 | -

Genes: YPD8_1613, YPD8_1632, YPD8_0750